AGORA2 Escherichia coli KTE235: Transport, periplasmatic (part 3 of 6)
Organism: Escherichia coli KTE235
1153 reactions.

reaction | equation | compartment | EC | gene rule | PMID
Cut1pp: Copper export via ATPase, periplasmatic | ATP [cytosol] + Cu2+ [cytosol] + H2O [cytosol] => ADP [cytosol] + Cu2+ [periplasm] + H+ [cytosol] + phosphate [cytosol] | several | - | - | -
CVM1GLUCtex: cerivastatin-M1-glucuronide diffusion extracellular to periplasm | cerivastatin-M1-glucuronide [extracellular space] <=> cerivastatin-M1-glucuronide [periplasm] | several | - | - | -
CVM1GLUCt2pp: Glucuronate transport in via proton symport cerivastatin-M1-glucuronide, periplasmatic | cerivastatin-M1-glucuronide [periplasm] + H+ [periplasm] => cerivastatin-M1-glucuronide [cytosol] + H+ [cytosol] | several | - | - | -
CVM23GLUCtex: cerivastatin-M23-glucuronide diffusion extracellular to periplasm | cerivastatin-M23-glucuronide [extracellular space] <=> cerivastatin-M23-glucuronide [periplasm] | several | - | - | -
CVM23GLUCt2pp: Glucuronate transport in via proton symport cerivastatin-M23-glucuronide, periplasmatic | cerivastatin-M23-glucuronide [periplasm] + H+ [periplasm] => cerivastatin-M23-glucuronide [cytosol] + H+ [cytosol] | several | - | - | -
CYNTtex: Cyanate diffusion extracellular to periplasm | Cyanate [extracellular space] <=> Cyanate [periplasm] | several | - | - | -
CYNTt2pp: Cyanate transport via proton symport, periplasmatic | Cyanate [periplasm] + H+ [periplasm] => Cyanate [cytosol] + H+ [cytosol] | several | - | - | -
CYTDtex: Cytidine diffusion extracellular to periplasm | Cytidine [extracellular space] <=> Cytidine [periplasm] | several | - | - | -
CYTDt2pp: cytidine transport in via proton symport, periplasmatic | Cytidine [periplasm] + H+ [periplasm] => Cytidine [cytosol] + H+ [cytosol] | several | - | - | -
CYTDt4pp: Cytidine Transport in via Sodium Symport, periplasmatic | Cytidine [periplasm] + Sodium [periplasm] => Cytidine [cytosol] + Sodium [cytosol] | several | - | - | -
CZPtex: Clonazepam diffusion extracellular to periplasm | Clonazepam [extracellular space] <=> Clonazepam [periplasm] | several | - | - | -
DAA_GLCtex: Deaminated Amiodarone Glucuronide (M14) diffusion extracellular to periplasm | Deaminated Amiodarone Glucuronide (M14) [extracellular space] <=> Deaminated Amiodarone Glucuronide (M14) [periplasm] | several | - | - | -
DAA_GLCt2pp: Glucuronate transport in via proton symport Deaminated Amiodarone Glucuronide (M14), periplasmatic | Deaminated Amiodarone Glucuronide (M14) [periplasm] + H+ [periplasm] => Deaminated Amiodarone Glucuronide (M14) [cytosol] + H+ [cytosol] | several | - | - | -
DAAtepp: beta-glucuronidase reaction product export Deaminated Amiodarone (M5), periplasmatic | Deaminated Amiodarone (M5) [cytosol] => Deaminated Amiodarone (M5) [periplasm] | several | - | - | -
DAAtex: Deaminated Amiodarone (M5) diffusion extracellular to periplasm | Deaminated Amiodarone (M5) [extracellular space] <=> Deaminated Amiodarone (M5) [periplasm] | several | - | - | -
DAD_2tex: 2-deoxyadenosine diffusion extracellular to periplasm | 2-deoxyadenosine [extracellular space] <=> 2-deoxyadenosine [periplasm] | several | - | - | -
DADNt2rpp: deoxyadenosine transport in via proton symport reversible, periplasmatic | 2-deoxyadenosine [periplasm] + H+ [periplasm] <=> 2-deoxyadenosine [cytosol] + H+ [cytosol] | several | - | - | -
DCF_GLCtex: Diclofenac Acyl Glucuronide diffusion extracellular to periplasm | Diclofenac Acyl Glucuronide [extracellular space] <=> Diclofenac Acyl Glucuronide [periplasm] | several | - | - | -
DCF_GLCt2pp: Glucuronate transport in via proton symport Diclofenac Acyl Glucuronide, periplasmatic | Diclofenac Acyl Glucuronide [periplasm] + H+ [periplasm] => Diclofenac Acyl Glucuronide [cytosol] + H+ [cytosol] | several | - | - | -
DCFtepp: beta-glucuronidase reaction product export Diclofenac, periplasmatic | Diclofenac [cytosol] => Diclofenac [periplasm] | several | - | - | -
DCFtex: Diclofenac diffusion extracellular to periplasm | Diclofenac [extracellular space] <=> Diclofenac [periplasm] | several | - | - | -
DCHACtex: deoxycholic acid diffusion extracellular to periplasm | deoxycholic acid [extracellular space] <=> deoxycholic acid [periplasm] | several | - | - | -
DCYTtex: Deoxycytidine diffusion extracellular to periplasm | Deoxycytidine [extracellular space] <=> Deoxycytidine [periplasm] | several | - | - | -
DCYTt2rpp: deoxycytidine transport in via proton symport reversible, periplasmatic | Deoxycytidine [periplasm] + H+ [periplasm] <=> Deoxycytidine [cytosol] + H+ [cytosol] | several | - | - | -
DDEA_GLCtex: Di-N-Desethylamiodarone Glucuronide Conjugate (DDEA_Glc)  diffusion extracellular to periplasm | Di-N-Desethylamiodarone Glucuronide Conjugate (DDEA_Glc) [extracellular space] <=> Di-N-Desethylamiodarone Glucuronide Conjugate (DDEA_Glc) [periplasm] | several | - | - | -
DDEA_GLCt2pp: Glucuronate transport in via proton symport Di-N-Desethylamiodarone Glucuronide Conjugate (DDEA_Glc), periplasmatic | Di-N-Desethylamiodarone Glucuronide Conjugate (DDEA_Glc) [periplasm] + H+ [periplasm] => Di-N-Desethylamiodarone Glucuronide Conjugate (DDEA_Glc) [cytosol] + H+ [cytosol] | several | - | - | -
DDEAtepp: beta-glucuronidase reaction product export Di-N-Desethylamiodarone (DDEA), periplasmatic | Di-N-Desethylamiodarone (DDEA) [cytosol] => Di-N-Desethylamiodarone (DDEA) [periplasm] | several | - | - | -
DDEAtex: Di-N-Desethylamiodarone (DDEA)  diffusion extracellular to periplasm | Di-N-Desethylamiodarone (DDEA) [extracellular space] <=> Di-N-Desethylamiodarone (DDEA) [periplasm] | several | - | - | -
DES_ASTZL_GLCtex: Desmethylastemozole Glucuronide diffusion extracellular to periplasm | Desmethylastemozole Glucuronide [extracellular space] <=> Desmethylastemozole Glucuronide [periplasm] | several | - | - | -
DES_ASTZL_GLCt2pp: Glucuronate transport in via proton symport Desmethylastemozole Glucuronide, periplasmatic | Desmethylastemozole Glucuronide [periplasm] + H+ [periplasm] => Desmethylastemozole Glucuronide [cytosol] + H+ [cytosol] | several | - | - | -
DES_ASTZLtepp: beta-glucuronidase reaction product export Desmethylastemizole, periplasmatic | Desmethylastemizole [cytosol] => Desmethylastemizole [periplasm] | several | - | - | -
DES_ASTZLtex: Desmethylastemizole diffusion extracellular to periplasm | Desmethylastemizole [extracellular space] <=> Desmethylastemizole [periplasm] | several | - | - | -
DFDCYTDtex: Gemcitabine diffusion extracellular to periplasm | Gemcitabine [extracellular space] <=> Gemcitabine [periplasm] | several | - | - | -
DFDCYTDDepp: Cytidine Deaminase (Gemcitabine), periplasmatic | Gemcitabine + H2O + H+ => 2,2-Difluorodeoxyuridine + Ammonium | periplasm | - | - | -
DFDURItex: 2,2-Difluorodeoxyuridine diffusion extracellular to periplasm | 2,2-Difluorodeoxyuridine [extracellular space] <=> 2,2-Difluorodeoxyuridine [periplasm] | several | - | - | -
DGCHOLtex: glycochenodeoxycholate diffusion extracellular to periplasm | glycochenodeoxycholate [extracellular space] <=> glycochenodeoxycholate [periplasm] | several | - | - | -
DGSNtex: Deoxyguanosine diffusion extracellular to periplasm | Deoxyguanosine [extracellular space] <=> Deoxyguanosine [periplasm] | several | - | - | -
DGSNt2pp: deoxyguanosine transport in via proton symport, periplasmatic | Deoxyguanosine [periplasm] + H+ [periplasm] => Deoxyguanosine [cytosol] + H+ [cytosol] | several | - | - | -
DH5FURAtex: 5,6-Dihydro-5-fluorouracil diffusion extracellular to periplasm | 5,6-Dihydro-5-fluorouracil [extracellular space] <=> 5,6-Dihydro-5-fluorouracil [periplasm] | several | - | - | -
DH5FURAtpp: 5,6-Dihydro 5-Fluoro Uracil Transport via Faciliated Diffusion, periplasmatic | 5,6-Dihydro-5-fluorouracil [periplasm] <=> 5,6-Dihydro-5-fluorouracil [cytosol] | several | - | - | -
DHCINNMtex: 2,3-dihydroxicinnamic acid diffusion extracellular to periplasm | 2,3-dihydroxicinnamic acid [extracellular space] <=> 2,3-dihydroxicinnamic acid [periplasm] | several | - | - | -
DHCINNMt2rpp: 2,3-dihydroxicinnamic acid transport in via proton symport reversible, periplasmatic | 2,3-dihydroxicinnamic acid [periplasm] + H+ [periplasm] <=> 2,3-dihydroxicinnamic acid [cytosol] + H+ [cytosol] | several | - | - | -
DHPPPNtex: 3-(2,3-Dihydroxyphenyl)propanoate diffusion extracellular to periplasm | 3-(2,3-Dihydroxyphenyl)propanoate [extracellular space] <=> 3-(2,3-Dihydroxyphenyl)propanoate [periplasm] | several | - | - | -
DHPPPNt2rpp: 3-(2,3-Dihydroxyphenyl)propanoate transport in via proton symport reversible, periplasmatic | 3-(2,3-Dihydroxyphenyl)propanoate [periplasm] + H+ [periplasm] <=> 3-(2,3-Dihydroxyphenyl)propanoate [cytosol] + H+ [cytosol] | several | - | - | -
DIGOXIN_GLCtex: Digoxin 16-Glucuronide diffusion extracellular to periplasm | Digoxin 16-Glucuronide [extracellular space] <=> Digoxin 16-Glucuronide [periplasm] | several | - | - | -
DIGOXIN_GLCt2pp: Glucuronate transport in via proton symport Digoxin 16-Glucuronide, periplasmatic | Digoxin 16-Glucuronide [periplasm] + H+ [periplasm] => Digoxin 16-Glucuronide [cytosol] + H+ [cytosol] | several | - | - | -
DIGOXINtepp: beta-glucuronidase reaction product export Digoxin, periplasmatic | Digoxin [cytosol] => Digoxin [periplasm] | several | - | - | -
DIGOXINtex: Digoxin diffusion extracellular to periplasm | Digoxin [extracellular space] <=> Digoxin [periplasm] | several | - | - | -
DINtex: Deoxyinosine diffusion extracellular to periplasm | Deoxyinosine [extracellular space] <=> Deoxyinosine [periplasm] | several | - | - | -
DINSt2pp: deoxyinosine transport in via proton symport, periplasmatic | Deoxyinosine [periplasm] + H+ [periplasm] => Deoxyinosine [cytosol] + H+ [cytosol] | several | - | - | -
DLB_GLCtex: Deleobuvir Glucuronide diffusion extracellular to periplasm | Deleobuvir Glucuronide [extracellular space] <=> Deleobuvir Glucuronide [periplasm] | several | - | - | -
DLB_GLCt2pp: Glucuronate transport in via proton symport Deleobuvir Glucuronide, periplasmatic | Deleobuvir Glucuronide [periplasm] + H+ [periplasm] => Deleobuvir Glucuronide [cytosol] + H+ [cytosol] | several | - | - | -
DLBtepp: beta-glucuronidase reaction product export Deleobuvir, periplasmatic | Deleobuvir [cytosol] => Deleobuvir [periplasm] | several | - | - | -
DLBtex: Deleobuvir diffusion extracellular to periplasm | Deleobuvir [extracellular space] <=> Deleobuvir [periplasm] | several | - | - | -
DMAtex: Dimethylamine diffusion extracellular to periplasm | Dimethylamine [extracellular space] <=> Dimethylamine [periplasm] | several | - | - | -
DMAt2rpp: Dimethylamine transport via proton symport, reversible, periplasmatic | Dimethylamine [periplasm] + H+ [periplasm] <=> Dimethylamine [cytosol] + H+ [cytosol] | several | - | - | -
DMSOtex: Dimethyl sulfoxide diffusion extracellular to periplasm | Dimethyl sulfoxide [extracellular space] <=> Dimethyl sulfoxide [periplasm] | several | - | - | -
DMStex: Dimethyl sulfide diffusion extracellular to periplasm | Dimethyl sulfide [extracellular space] <=> Dimethyl sulfide [periplasm] | several | - | - | -
DNPZ_5DEStepp: beta-glucuronidase reaction product export 5-O-Desmethyl Donepezil, periplasmatic | 5-O-Desmethyl Donepezil [cytosol] => 5-O-Desmethyl Donepezil [periplasm] | several | - | - | -
DNPZ_5DEStex: 5-O-Desmethyl Donepezil diffusion extracellular to periplasm | 5-O-Desmethyl Donepezil [extracellular space] <=> 5-O-Desmethyl Donepezil [periplasm] | several | - | - | -
DNPZ_6DEStepp: beta-glucuronidase reaction product export 6-O-Desmethyldonepezil, periplasmatic | 6-O-Desmethyldonepezil [cytosol] => 6-O-Desmethyldonepezil [periplasm] | several | - | - | -
DNPZ_6DEStex: 6-O-Desmethyldonepezil diffusion extracellular to periplasm | 6-O-Desmethyldonepezil [extracellular space] <=> 6-O-Desmethyldonepezil [periplasm] | several | - | - | -
DNPZ_M11tex: Donepezil Metabolite M11 diffusion extracellular to periplasm | Donepezil Metabolite M11 [extracellular space] <=> Donepezil Metabolite M11 [periplasm] | several | - | - | -
DNPZ_M11t2pp: Glucuronate transport in via proton symport Donepezil Metabolite M11, periplasmatic | Donepezil Metabolite M11 [periplasm] + H+ [periplasm] => Donepezil Metabolite M11 [cytosol] + H+ [cytosol] | several | - | - | -
DNPZ_M12tex: Donepezil Metabolite M12 diffusion extracellular to periplasm | Donepezil Metabolite M12 [extracellular space] <=> Donepezil Metabolite M12 [periplasm] | several | - | - | -
DNPZ_M12t2pp: Glucuronate transport in via proton symport Donepezil Metabolite M12, periplasmatic | Donepezil Metabolite M12 [periplasm] + H+ [periplasm] => Donepezil Metabolite M12 [cytosol] + H+ [cytosol] | several | - | - | -
DNPZ_M13tex: Donepezil Metabolite M13 diffusion extracellular to periplasm | Donepezil Metabolite M13 [extracellular space] <=> Donepezil Metabolite M13 [periplasm] | several | - | - | -
DNPZ_M13t2pp: Glucuronate transport in via proton symport Donepezil Metabolite M13, periplasmatic | Donepezil Metabolite M13 [periplasm] + H+ [periplasm] => Donepezil Metabolite M13 [cytosol] + H+ [cytosol] | several | - | - | -
DNPZ_M14tex: Donepezil Metabolite M14 diffusion extracellular to periplasm | Donepezil Metabolite M14 [extracellular space] <=> Donepezil Metabolite M14 [periplasm] | several | - | - | -
DNPZ_M14t2pp: Glucuronate transport in via proton symport Donepezil Metabolite M14, periplasmatic | Donepezil Metabolite M14 [periplasm] + H+ [periplasm] => Donepezil Metabolite M14 [cytosol] + H+ [cytosol] | several | - | - | -
DNPZ_M9tepp: beta-glucuronidase reaction product export Donepezil Metabolite M9, periplasmatic | Donepezil Metabolite M9 [cytosol] => Donepezil Metabolite M9 [periplasm] | several | - | - | -
DNPZ_M9tex: Donepezil Metabolite M9 diffusion extracellular to periplasm | Donepezil Metabolite M9 [extracellular space] <=> Donepezil Metabolite M9 [periplasm] | several | - | - | -
DOH_ETR_GLCtex: Etravarine Dihydroxylated Glucuronide diffusion extracellular to periplasm | Etravarine Dihydroxylated Glucuronide [extracellular space] <=> Etravarine Dihydroxylated Glucuronide [periplasm] | several | - | - | -
DOH_ETR_GLCt2pp: Glucuronate transport in via proton symport Etravarine Dihydroxylated Glucuronide, periplasmatic | Etravarine Dihydroxylated Glucuronide [periplasm] + H+ [periplasm] => Etravarine Dihydroxylated Glucuronide [cytosol] + H+ [cytosol] | several | - | - | -
DOH_ETRtepp: beta-glucuronidase reaction product export Etravarine Dihydroxylated (M4  M5  M6), periplasmatic | Etravarine Dihydroxylated (M4, M5, M6) [cytosol] => Etravarine Dihydroxylated (M4, M5, M6) [periplasm] | several | - | - | -
DOH_ETRtex: Etravarine Dihydroxylated (M4, M5, M6) diffusion extracellular to periplasm | Etravarine Dihydroxylated (M4, M5, M6) [extracellular space] <=> Etravarine Dihydroxylated (M4, M5, M6) [periplasm] | several | - | - | -
DOH_VCZ_GLCtex: Dihydroxyvoriconazole Glucuronide diffusion extracellular to periplasm | Dihydroxyvoriconazole Glucuronide [extracellular space] <=> Dihydroxyvoriconazole Glucuronide [periplasm] | several | - | - | -
DOH_VCZ_GLCt2pp: Glucuronate transport in via proton symport Dihydroxyvoriconazole Glucuronide, periplasmatic | Dihydroxyvoriconazole Glucuronide [periplasm] + H+ [periplasm] => Dihydroxyvoriconazole Glucuronide [cytosol] + H+ [cytosol] | several | - | - | -
DOH_VCZtepp: beta-glucuronidase reaction product export Dihydroxyvoriconazole, periplasmatic | Dihydroxyvoriconazole [cytosol] => Dihydroxyvoriconazole [periplasm] | several | - | - | -
DOH_VCZtex: Dihydroxyvoriconazole diffusion extracellular to periplasm | Dihydroxyvoriconazole [extracellular space] <=> Dihydroxyvoriconazole [periplasm] | several | - | - | -
DRIBtex: 2-deoxy-D-ribose diffusion extracellular to periplasm | 2-deoxy-D-ribose [extracellular space] <=> 2-deoxy-D-ribose [periplasm] | several | - | - | -
DRIBabcpp: Deoxyribose transport via ABC system, periplasmatic | ATP [cytosol] + 2-deoxy-D-ribose [periplasm] + H2O [cytosol] => ADP [cytosol] + 2-deoxy-D-ribose [cytosol] + H+ [cytosol] + phosphate [cytosol] | several | - | - | -
DURItex: Deoxyuridine diffusion extracellular to periplasm | Deoxyuridine [extracellular space] <=> Deoxyuridine [periplasm] | several | - | - | -
DURIt2pp: deoxyuridine transport in via proton symport, periplasmatic | Deoxyuridine [periplasm] + H+ [periplasm] => Deoxyuridine [cytosol] + H+ [cytosol] | several | - | - | -
DXO_GLCtex: Dextrorphan O-Glucuronide diffusion extracellular to periplasm | Dextrorphan O-Glucuronide [extracellular space] <=> Dextrorphan O-Glucuronide [periplasm] | several | - | - | -
DXO_GLCt2pp: Glucuronate transport in via proton symport Dextrorphan O-Glucuronide, periplasmatic | Dextrorphan O-Glucuronide [periplasm] + H+ [periplasm] => Dextrorphan O-Glucuronide [cytosol] + H+ [cytosol] | several | - | - | -
DXOtepp: beta-glucuronidase reaction product export Dextrorphan, periplasmatic | Dextrorphan [cytosol] => Dextrorphan [periplasm] | several | - | - | -
DXOtex: Dextrorphan diffusion extracellular to periplasm | Dextrorphan [extracellular space] <=> Dextrorphan [periplasm] | several | - | - | -
EFV_GLCtex: Efavirenz Glucuronide diffusion extracellular to periplasm | Efavirenz Glucuronide [extracellular space] <=> Efavirenz Glucuronide [periplasm] | several | - | - | -
EFV_GLCt2pp: Glucuronate transport in via proton symport Efavirenz Glucuronide, periplasmatic | Efavirenz Glucuronide [periplasm] + H+ [periplasm] => Efavirenz Glucuronide [cytosol] + H+ [cytosol] | several | - | - | -
EFVtepp: beta-glucuronidase reaction product export Efavirenz, periplasmatic | Efavirenz [cytosol] => Efavirenz [periplasm] | several | - | - | -
EFVtex: Efavirenz diffusion extracellular to periplasm | Efavirenz [extracellular space] <=> Efavirenz [periplasm] | several | - | - | -
ELTR_GLCtex: Eltrombopag Glucuronide (M2) diffusion extracellular to periplasm | Eltrombopag Glucuronide (M2) [extracellular space] <=> Eltrombopag Glucuronide (M2) [periplasm] | several | - | - | -
ELTR_GLCt2pp: Glucuronate transport in via proton symport Eltrombopag Glucuronide (M2), periplasmatic | Eltrombopag Glucuronide (M2) [periplasm] + H+ [periplasm] => Eltrombopag Glucuronide (M2) [cytosol] + H+ [cytosol] | several | - | - | -
ELTR_M3tex: Eltrombopag M3 (Glucuronide Conjugate) diffusion extracellular to periplasm | Eltrombopag M3 (Glucuronide Conjugate) [extracellular space] <=> Eltrombopag M3 (Glucuronide Conjugate) [periplasm] | several | - | - | -
ELTR_M3t2pp: Glucuronate transport in via proton symport Eltrombopag M3 (Glucuronide Conjugate), periplasmatic | Eltrombopag M3 (Glucuronide Conjugate) [periplasm] + H+ [periplasm] => Eltrombopag M3 (Glucuronide Conjugate) [cytosol] + H+ [cytosol] | several | - | - | -
ELTR_M4tex: Eltrombopag M4 (Glucuronide Conjugate) diffusion extracellular to periplasm | Eltrombopag M4 (Glucuronide Conjugate) [extracellular space] <=> Eltrombopag M4 (Glucuronide Conjugate) [periplasm] | several | - | - | -
ELTR_M4t2pp: Glucuronate transport in via proton symport Eltrombopag M4 (Glucuronide Conjugate), periplasmatic | Eltrombopag M4 (Glucuronide Conjugate) [periplasm] + H+ [periplasm] => Eltrombopag M4 (Glucuronide Conjugate) [cytosol] + H+ [cytosol] | several | - | - | -
ELTRtepp: beta-glucuronidase reaction product export Eltrombopag, periplasmatic | Eltrombopag [cytosol] => Eltrombopag [periplasm] | several | - | - | -
ELTRtex: Eltrombopag diffusion extracellular to periplasm | Eltrombopag [extracellular space] <=> Eltrombopag [periplasm] | several | - | - | -
ESTRADIOLGLCtex: 17beta-estradiol 3-glucosiduronic acid diffusion extracellular to periplasm | 17beta-estradiol 3-glucosiduronic acid [extracellular space] <=> 17beta-estradiol 3-glucosiduronic acid [periplasm] | several | - | - | -
ESTRADIOLGLCt2ipp: Glucuronate transport in via proton symport estradiol-17-glucuronide, periplasmatic | 17beta-estradiol 3-glucosiduronic acid [periplasm] + H+ [periplasm] => 17beta-estradiol 3-glucosiduronic acid [cytosol] + H+ [cytosol] | several | - | - | -
ESTRADIOLtepp: beta-glucuronidase reaction product export estradiol, periplasmatic | Estradiol c [cytosol] => Estradiol c [periplasm] | several | - | - | -
ESTRADIOLtex: estradiol diffusion extracellular to periplasm | Estradiol c [extracellular space] <=> Estradiol c [periplasm] | several | - | - | -
ESTRIOLGLCtex: 16-Glucuronide-estriol diffusion extracellular to periplasm | 16-Glucuronide-estriol [extracellular space] <=> 16-Glucuronide-estriol [periplasm] | several | - | - | -
ESTRIOLGLCt2pp: Glucuronate transport in via proton symport estriol-16-glucuronide, periplasmatic | 16-Glucuronide-estriol [periplasm] + H+ [periplasm] => 16-Glucuronide-estriol [cytosol] + H+ [cytosol] | several | - | - | -
ESTRIOLtepp: beta-glucuronidase reaction product export estriol, periplasmatic | Estriol c [cytosol] => Estriol c [periplasm] | several | - | - | -
ESTRIOLtex: estriol diffusion extracellular to periplasm | Estriol c [extracellular space] <=> Estriol c [periplasm] | several | - | - | -
ESTRONEGLCtex: estrone 3-glucosiduronic acid diffusion extracellular to periplasm | estrone 3-glucosiduronic acid [extracellular space] <=> estrone 3-glucosiduronic acid [periplasm] | several | - | - | -
ESTRONEGLCt2pp: Glucuronate transport in via proton symport Estrone-3-glucuronide, periplasmatic | estrone 3-glucosiduronic acid [periplasm] + H+ [periplasm] => estrone 3-glucosiduronic acid [cytosol] + H+ [cytosol] | several | - | - | -
ESTRONEtex: estrone diffusion extracellular to periplasm | Estrone cytosol [extracellular space] <=> Estrone cytosol [periplasm] | several | - | - | -
ESTRONEtpp: beta-glucuronidase reaction product export estrone, periplasmatic | Estrone cytosol [cytosol] => Estrone cytosol [periplasm] | several | - | - | -
ETHAtex: etha[c] diffusion extracellular to periplasm | Ethanolamine [extracellular space] <=> Ethanolamine [periplasm] | several | - | - | -
ETHAt2pp: Ethanolamine transport in via proton symport, periplasmatic | Ethanolamine [periplasm] + H+ [periplasm] => Ethanolamine [cytosol] + H+ [cytosol] | several | - | - | -
ETHSO3tex: ethanesulfonate diffusion extracellular to periplasm | ethanesulfonate [extracellular space] <=> ethanesulfonate [periplasm] | several | - | - | -
ETHSO3abcpp: ethanesulfonate transport via ABC system, periplasmatic | ATP [cytosol] + ethanesulfonate [periplasm] + H2O [cytosol] => ADP [cytosol] + ethanesulfonate [cytosol] + H+ [cytosol] + phosphate [cytosol] | several | - | - | -
ETOHtex: ethanol diffusion extracellular to periplasm | Ethanol [extracellular space] <=> Ethanol [periplasm] | several | - | - | -
ETOHt2rpp: ethanol reversible transport via proton symport, periplasmatic | Ethanol [periplasm] + H+ [periplasm] <=> Ethanol [cytosol] + H+ [cytosol] | several | - | - | -
EZTMB_GLCtex: Ezetimibe Glucuronide diffusion extracellular to periplasm | Ezetimibe Glucuronide [extracellular space] <=> Ezetimibe Glucuronide [periplasm] | several | - | - | -
EZTMB_GLCt2pp: Glucuronate transport in via proton symport Ezetimibe Glucuronide, periplasmatic | Ezetimibe Glucuronide [periplasm] + H+ [periplasm] => Ezetimibe Glucuronide [cytosol] + H+ [cytosol] | several | - | - | -
EZTMBtepp: beta-glucuronidase reaction product export Ezetimibe, periplasmatic | Ezetimibe [cytosol] => Ezetimibe [periplasm] | several | - | - | -
EZTMBtex: Ezetimibe diffusion extracellular to periplasm | Ezetimibe [extracellular space] <=> Ezetimibe [periplasm] | several | - | - | -
FALDtex: formaldehyde diffusion extracellular to periplasm | formaldehyde [extracellular space] <=> formaldehyde [periplasm] | several | - | - | -
r1421pp: Free Diffusion, periplasmatic | formaldehyde [periplasm] <=> formaldehyde [cytosol] | several | - | - | -
FCSNtex: 5-Fluorocytosine diffusion extracellular to periplasm | 5-Fluorocytosine [extracellular space] <=> 5-Fluorocytosine [periplasm] | several | - | - | -
FCSNtpp: 5-fluorocytosine transport via Faciliated Diffusion, periplasmatic | 5-Fluorocytosine [periplasm] <=> 5-Fluorocytosine [cytosol] | several | - | - | -
FE2tex: Fe2+ diffusion extracellular to periplasm | Fe2+ [extracellular space] <=> Fe2+ [periplasm] | several | - | - | -
FE2abcpp: iron (II) transport via ABC system, periplasmatic | ATP [cytosol] + Fe2+ [periplasm] + H2O [cytosol] => ADP [cytosol] + Fe2+ [cytosol] + H+ [cytosol] + phosphate [cytosol] | several | - | - | -
FE3tex: Fe3+ diffusion extracellular to periplasm | Fe3+ [extracellular space] <=> Fe3+ [periplasm] | several | - | - | -
FE3abcpp: iron (III) transport via ABC system, periplasmatic | ATP [cytosol] + Fe3+ [periplasm] + H2O [cytosol] => ADP [cytosol] + Fe3+ [cytosol] + H+ [cytosol] + phosphate [cytosol] | several | 3.6.3.30 | - | -
FE3t4pp: iron III transport, periplasmatic | Fe3+ [periplasm] => Fe3+ [cytosol] | several | - | - | -
FECRMtex: Ferrichrome diffusion extracellular to periplasm | Ferrichrome [extracellular space] <=> Ferrichrome [periplasm] | several | - | - | -
FECRMabcpp: Ferrichrome transport via ABC module, periplasmatic | ATP [cytosol] + Ferrichrome [periplasm] + H2O [cytosol] => ADP [cytosol] + Ferrichrome [cytosol] + H+ [cytosol] + phosphate [cytosol] | several | 3.6.3.34 | - | -
FOLtepp: Folate secretion, periplasmatic | Folate [cytosol] => Folate [periplasm] | several | - | - | -
FOLtex: Folate diffusion extracellular to periplasm | Folate [extracellular space] <=> Folate [periplasm] | several | - | - | -
FORtex: Formate diffusion extracellular to periplasm | Formate [extracellular space] <=> Formate [periplasm] | several | - | - | -
FORt2rpp: formate transport in via proton symport, periplasmatic | Formate [periplasm] + H+ [periplasm] <=> Formate [cytosol] + H+ [cytosol] | several | - | - | -
FRUURtex: D-Fructuronate diffusion extracellular to periplasm | D-Fructuronate [extracellular space] <=> D-Fructuronate [periplasm] | several | - | - | -
FRUURt2rpp: D-fructuronate transport via proton symport, reversible, periplasmatic | D-Fructuronate [periplasm] + H+ [periplasm] <=> D-Fructuronate [cytosol] + H+ [cytosol] | several | - | - | -
FRUtex: D-Fructose diffusion extracellular to periplasm | D-Fructose [extracellular space] <=> D-Fructose [periplasm] | several | - | - | -
FRUptspp: D-fructose transport via PEP:Pyr PTS, periplasmatic | D-Fructose [periplasm] + Phosphoenolpyruvate [cytosol] => D-Fructose 1-phosphate [cytosol] + Pyruvate [cytosol] | several | - | - | -
FUC1P_Ltex: L-Fucose 1-phosphate diffusion extracellular to periplasm | L-Fucose 1-phosphate [extracellular space] <=> L-Fucose 1-phosphate [periplasm] | several | - | - | -
F1PPtpp: Fucose 1-phosphate transport via phosphate antiport, periplasmatic | L-Fucose 1-phosphate [periplasm] + 2 phosphate [cytosol] <=> L-Fucose 1-phosphate [cytosol] + 2 phosphate [periplasm] | several | - | - | -
FUMtex: Fumarate diffusion extracellular to periplasm | Fumarate [extracellular space] <=> Fumarate [periplasm] | several | - | - | -
FUMt2_2pp: Fumarate transport via proton symport (2 H), periplasmatic | Fumarate [periplasm] + 2 H+ [periplasm] => Fumarate [cytosol] + 2 H+ [cytosol] | several | - | - | -
FUMtpp: Fumarate transport via diffusion, periplasmatic | Fumarate [cytosol] <=> Fumarate [periplasm] | several | - | - | -
FUMt2pp: fumarate irreversible transport via symport, periplasmatic | Fumarate [periplasm] + H+ [periplasm] => Fumarate [cytosol] + H+ [cytosol] | several | - | - | -
FVSGLUCtex: fluvstatin-glucuronide diffusion extracellular to periplasm | fluvstatin-glucuronide [extracellular space] <=> fluvstatin-glucuronide [periplasm] | several | - | - | -
FVSGLUCt2pp: Glucuronate transport in via proton symport fluvstatin-glucuronide, periplasmatic | fluvstatin-glucuronide [periplasm] + H+ [periplasm] => fluvstatin-glucuronide [cytosol] + H+ [cytosol] | several | - | - | -
FVSTETGLUtex: des-isopropyl-dihydro-fluvastatin-tetranor-glucuronide diffusion extracellular to periplasm | des-isopropyl-dihydro-fluvastatin-tetranor-glucuronide [extracellular space] <=> des-isopropyl-dihydro-fluvastatin-tetranor-glucuronide [periplasm] | several | - | - | -
FVSTETGLUt2pp: Glucuronate transport in via proton symport des-isopropyl-dihydro-fluvastatin-tetranor-glucuronide, periplasmatic | des-isopropyl-dihydro-fluvastatin-tetranor-glucuronide [periplasm] + H+ [periplasm] => des-isopropyl-dihydro-fluvastatin-tetranor-glucuronide [cytosol] + H+ [cytosol] | several | - | - | -
FVSTETtepp: beta-glucuronidase reaction product export des-isopropyl-dihydro-fluvastatin-tetranor, periplasmatic | des-isopropyl-dihydro-fluvastatin-tetranor [cytosol] => des-isopropyl-dihydro-fluvastatin-tetranor [periplasm] | several | - | - | -
FVSTETtex: des-isopropyl-dihydro-fluvastatin-tetranor diffusion extracellular to periplasm | des-isopropyl-dihydro-fluvastatin-tetranor [extracellular space] <=> des-isopropyl-dihydro-fluvastatin-tetranor [periplasm] | several | - | - | -
FVStepp: beta-glucuronidase reaction product export fluvastatin, periplasmatic | fluvastatin [cytosol] => fluvastatin [periplasm] | several | - | - | -
FVStex: fluvastatin diffusion extracellular to periplasm | fluvastatin [extracellular space] <=> fluvastatin [periplasm] | several | - | - | -
G6Ptex: D-Glucose 6-phosphate diffusion extracellular to periplasm | D-Glucose 6-phosphate [extracellular space] <=> D-Glucose 6-phosphate [periplasm] | several | - | - | -
G6Pt6_2pp: Glucose-6-phosphate transport via phosphate antiport, periplasmatic | D-Glucose 6-phosphate [periplasm] + 2 phosphate [cytosol] => D-Glucose 6-phosphate [cytosol] + 2 phosphate [periplasm] | several | - | - | -
GALCTN_Dtex: D-Galactonate diffusion extracellular to periplasm | D-Galactonate [extracellular space] <=> D-Galactonate [periplasm] | several | - | - | -
GALCTNt2rpp: D-galactonate transport via proton symport, reversible, periplasmatic | D-Galactonate [periplasm] + H+ [periplasm] <=> D-Galactonate [cytosol] + H+ [cytosol] | several | - | - | -
GALCT_Dtex: D-Galactarate diffusion extracellular to periplasm | D-Galactarate [extracellular space] <=> D-Galactarate [periplasm] | several | - | - | -
GALACtpp: galactarate transport in via proton symport, periplasmatic | D-Galactarate [periplasm] + H+ [periplasm] <=> D-Galactarate [cytosol] + H+ [cytosol] | several | - | - | -
GALTtex: galactitol diffusion extracellular to periplasm | galactitol [extracellular space] <=> galactitol [periplasm] | several | - | - | -
GALTptspp: Galactitol transport via PEP:Pyr PTS, periplasmatic | galactitol [periplasm] + Phosphoenolpyruvate [cytosol] => Galactitol 1-phosphate [cytosol] + Pyruvate [cytosol] | several | - | - | -
GALURt2rpp: galacturonate transport in via proton symport, periplasmatic | D-Galacturonate [cytosol] + H+ [cytosol] <=> D-Galacturonate [periplasm] + H+ [periplasm] | several | - | - | -
GALURtex: D-Galacturonate diffusion extracellular to periplasm | D-Galacturonate [extracellular space] <=> D-Galacturonate [periplasm] | several | - | - | -
GALtex: D-Galactose diffusion extracellular to periplasm | D-Galactose [extracellular space] <=> D-Galactose [periplasm] | several | - | - | -
GALabcpp: D-galactose transport via ABC system, periplasmatic | ATP [cytosol] + D-Galactose [periplasm] + H2O [cytosol] => ADP [cytosol] + D-Galactose [cytosol] + H+ [cytosol] + phosphate [cytosol] | several | 3.6.3.17 | - | -
GALt1rpp: Galactose Transport (Uniport), periplasmatic | D-Galactose [periplasm] <=> D-Galactose [cytosol] | several | - | - | -
GALt2_2ipp: D-Galactose Transport via Proton Symport, periplasmatic | D-Galactose [periplasm] + 2 H+ [periplasm] => D-Galactose [cytosol] + 2 H+ [cytosol] | several | - | - | -
GAMtex: D-Glucosamine diffusion extracellular to periplasm | D-Glucosamine [extracellular space] <=> D-Glucosamine [periplasm] | several | - | - | -
GAMptspp: D-glucosamine transport via PEP:Pyr PTS, periplasmatic | D-Glucosamine [periplasm] + Phosphoenolpyruvate [cytosol] => D-Glucosamine 6-phosphate [cytosol] + Pyruvate [cytosol] | several | - | - | -
GBBTNtpp: gamma-butyrobetaine transport, periplasmatic | gamma-butyrobetaine [cytosol] => gamma-butyrobetaine [periplasm] | several | - | - | -
GCHOLAtex: Glycocholate diffusion extracellular to periplasm | glycocholate [extracellular space] <=> glycocholate [periplasm] | several | - | - | -
GLC3MEACPtex: glucuronide-conjugate of 3-methoxy-acetaminophen diffusion extracellular to periplasm | glucuronide-conjugate of 3-methoxy-acetaminophen [extracellular space] <=> glucuronide-conjugate of 3-methoxy-acetaminophen [periplasm] | several | - | - | -
GLC3MEACPt2pp: Glucuronate transport in via proton symport glucuronide-conjugate of 3-methoxy-acetaminophen, periplasmatic | glucuronide-conjugate of 3-methoxy-acetaminophen [periplasm] + H+ [periplasm] => glucuronide-conjugate of 3-methoxy-acetaminophen [cytosol] + H+ [cytosol] | several | - | - | -
GLCNtex: D-gluconate diffusion extracellular to periplasm | D-gluconate [extracellular space] <=> D-gluconate [periplasm] | several | - | - | -
GLCNt2rpp: D-gluconate transport via proton symport, reversible, periplasmatic | D-gluconate [periplasm] + H+ [periplasm] <=> D-gluconate [cytosol] + H+ [cytosol] | several | - | - | -
GLCRtex: D-glucarate(2-) diffusion extracellular to periplasm | D-glucarate(2-) [extracellular space] <=> D-glucarate(2-) [periplasm] | several | - | - | -
GLCRt2pp: glucarate transport in via proton symport, periplasmatic | D-glucarate(2-) [periplasm] + H+ [periplasm] <=> D-glucarate(2-) [cytosol] + H+ [cytosol] | several | - | - | -
GLCURtex: D-glucuronate diffusion extracellular to periplasm | D-glucuronate [extracellular space] <=> D-glucuronate [periplasm] | several | - | - | -
GLCURt2rpp: glucuronate transport in via proton symport, periplasmatic | D-glucuronate [periplasm] + H+ [periplasm] <=> D-glucuronate [cytosol] + H+ [cytosol] | several | - | - | -
GLC_Dtex: D-glucose diffusion extracellular to periplasm | D-glucose [extracellular space] <=> D-glucose [periplasm] | several | - | - | -
GLCabcpp: D-glucose transport via ABC system, periplasmatic | ATP [cytosol] + D-glucose [periplasm] + H2O [cytosol] => ADP [cytosol] + D-glucose [cytosol] + H+ [cytosol] + phosphate [cytosol] | several | 3.6.3.17 | - | -
GLCptspp: D-glucose transport via PEP:Pyr PTS, periplasmatic | D-glucose [periplasm] + Phosphoenolpyruvate [cytosol] => D-Glucose 6-phosphate [cytosol] + Pyruvate [cytosol] | several | - | - | -
GLN_Ltex: L-glutamine diffusion extracellular to periplasm | L-glutamine [extracellular space] <=> L-glutamine [periplasm] | several | - | - | -
GLNabcpp: L-glutamine transport via ABC system, periplasmatic | ATP [cytosol] + L-glutamine [periplasm] + H2O [cytosol] => ADP [cytosol] + L-glutamine [cytosol] + H+ [cytosol] + phosphate [cytosol] | several | 3.6.3.21 | - | -
GLNt2rpp: L-glutamine reversible transport via proton symport, periplasmatic | L-glutamine [periplasm] + H+ [periplasm] <=> L-glutamine [cytosol] + H+ [cytosol] | several | - | - | -
GLTMN_GLCtex: Galantamine Glucuronide diffusion extracellular to periplasm | Galantamine Glucuronide [extracellular space] <=> Galantamine Glucuronide [periplasm] | several | - | - | -
GLTMN_GLCt2pp: Glucuronate transport in via proton symport Galantamine Glucuronide, periplasmatic | Galantamine Glucuronide [periplasm] + H+ [periplasm] => Galantamine Glucuronide [cytosol] + H+ [cytosol] | several | - | - | -
GLTMNtepp: beta-glucuronidase reaction product export Galantamine, periplasmatic | Galantamine [cytosol] => Galantamine [periplasm] | several | - | - | -
GLTMNtex: Galantamine diffusion extracellular to periplasm | Galantamine [extracellular space] <=> Galantamine [periplasm] | several | - | - | -
GLU_Ltex: L-glutamate diffusion extracellular to periplasm | L-glutamate [extracellular space] <=> L-glutamate [periplasm] | several | - | - | -
GLUabcpp: L-glutamate transport via ABC system, periplasmatic | ATP [cytosol] + L-glutamate [periplasm] + H2O [cytosol] => ADP [cytosol] + L-glutamate [cytosol] + H+ [cytosol] + phosphate [cytosol] | several | 3.6.3.21 | - | -
GLUt2pp: L-glutamate transport in via proton symport, periplasmatic | L-glutamate [periplasm] + H+ [periplasm] => L-glutamate [cytosol] + H+ [cytosol] | several | - | - | -
r1144pp: Major Facilitator (Mfs) Tcdb:2.A.18.6.3, periplasmatic | L-glutamate [periplasm] + Sodium [periplasm] => L-glutamate [cytosol] + Sodium [cytosol] | several | - | - | -
GLYASNtex: Glycyl-L-asparagine diffusion extracellular to periplasm | Glycyl-L-asparagine [extracellular space] <=> Glycyl-L-asparagine [periplasm] | several | - | - | -
GLYASNabcpp: Glycyl-L-asparagine transport via ABC system, periplasmatic | ATP [cytosol] + Glycyl-L-asparagine [periplasm] + H2O [cytosol] => ADP [cytosol] + Glycyl-L-asparagine [cytosol] + H+ [cytosol] + phosphate [cytosol] | several | - | - | -
GLYASPtex: Glycyl-L-aspartate diffusion extracellular to periplasm | Glycyl-L-aspartate [extracellular space] <=> Glycyl-L-aspartate [periplasm] | several | - | - | -